Glycine, serine and threonine metabolism in Toxoplasma gondii ME49
Subsystem of model_Tgondii_diamond (BioSystemsUM/merlinv4_paper), a genome-scale metabolic model of Toxoplasma gondii ME49. It holds 23 reactions and 24 genes.

1. 2-Phospho-D-glycerate <=> 3-Phospho-D-glycerate, EC 5.4.2.12, 5.4.2.11
   2-Phospho-D-glycerate <=> 3-Phospho-D-glycerate  (inside)
   Genes: PGMII [TGME49_297060]

2. ATP + D-Glycerate <=> ADP + 3-Phospho-D-glycerate, EC 2.7.1.31
   D-Glycerate + ATP <=> ADP + 3-Phospho-D-glycerate  (inside)
   Genes: TGME49_244150

3. 3-Phospho-D-glycerate + NAD+ <=> 3-Phosphonooxypyruvate + NADH + H+, EC 1.1.1.95
   NAD+ + 3-Phospho-D-glycerate <=> 3-Phosphonooxypyruvate + H+ + NADH  (inside)
   Genes: TGME49_239820

4. O-Phospho-L-serine + 2-Oxoglutarate <=> 3-Phosphonooxypyruvate + L-Glutamate, EC 2.6.1.52
   O-Phospho-L-serine + 2-Oxoglutarate <=> 3-Phosphonooxypyruvate + L-Glutamate  (inside)
   Genes: TGME49_218780

5. Glycine + 2-Oxoglutarate <=> Glyoxylate + L-Glutamate, EC 2.6.1.44, 2.6.1.4
   Glycine + 2-Oxoglutarate <=> L-Glutamate + Glyoxylate  (inside)
   Genes: TGME49_264030

6. Choline + NAD+ <=> Betaine aldehyde + NADH + H+, EC 1.1.1.1
   Choline + NAD+ <=> H+ + Betaine aldehyde + NADH  (inside)
   Genes: TGME49_311780

7. Choline + NADP+ <=> Betaine aldehyde + NADPH + H+, EC 1.1.1.1
   Choline + NADP+ <=> H+ + Betaine aldehyde + NADPH  (inside)
   Genes: TGME49_311780

8. Succinyl-CoA + Glycine <=> 5-Aminolevulinate + CoA + CO2, EC 2.3.1.37
   Glycine + Succinyl-CoA <=> 5-Aminolevulinate + CO2 + CoA  (inside)
   Genes: TGME49_258690

9. Aminoacetone + CO2 <=> L-2-Amino-3-oxobutanoic acid, EC 1.1.1.381
   Aminoacetone + CO2 <=> L-2-Amino-3-oxobutanoic acid  (inside)

10. ATP + L-Homoserine <=> ADP + O-Phospho-L-homoserine, EC 2.7.1.39
   ATP + L-Homoserine <=> ADP + O-Phospho-L-homoserine  (inside)
   Genes: TGME49_216640

11. O-Phospho-L-homoserine + H2O <=> L-Threonine + Orthophosphate, EC 4.2.3.1
   H2O + O-Phospho-L-homoserine <=> L-Threonine + Orthophosphate  (inside)
   Genes: TGME49_220840

12. L-Aspartate 4-semialdehyde + Orthophosphate + NADP+ <=> 4-Phospho-L-aspartate + NADPH + H+, EC 1.2.1.11
   NADP+ + L-Aspartate 4-semialdehyde + Orthophosphate <=> H+ + 4-Phospho-L-aspartate + NADPH  (inside)
   Genes: TGME49_205420

13. ATP + L-Aspartate <=> ADP + 4-Phospho-L-aspartate, EC 2.7.2.4
   L-Aspartate + ATP <=> ADP + 4-Phospho-L-aspartate  (inside)
   Genes: TGME49_227090

14. D-Glycerate + NAD+ <=> Hydroxypyruvate + NADH + H+, EC 1.1.1.81, 1.1.1.29, 1.1.1.26
   D-Glycerate + NAD+ <=> H+ + NADH + Hydroxypyruvate  (inside)
   Genes: TGME49_214760

15. O-Phospho-L-serine + H2O <=> L-Serine + Orthophosphate, EC 3.1.3.3
   H2O + O-Phospho-L-serine <=> L-Serine + Orthophosphate  (inside)
   Genes: TGME49_222900

16. L-Serine + Hydrogen sulfide <=> L-Cysteine + H2O, EC 4.2.1.22
   Hydrogen sulfide + L-Serine <=> H2O + L-Cysteine  (inside)
   Genes: TGME49_325200 or TGME49_259180

17. L-Cystathionine + H2O <=> L-Cysteine + Ammonia + 2-Oxobutanoate, EC 4.4.1.1
   H2O + L-Cystathionine <=> 2-Oxobutanoate + Ammonia + L-Cysteine  (inside)
   Genes: TGME49_312930

18. CDP-diacylglycerol + L-Serine <=> CMP + Phosphatidylserine, EC 2.7.8.8
   L-Serine + CDP-diacylglycerol <=> CMP + Phosphatidylserine  (inside)
   Genes: TGME49_273540

19. 5,10-Methylenetetrahydrofolate + Glycine + H2O <=> Tetrahydrofolate + L-Serine, EC 2.1.2.1
   Glycine + H2O + 5,10-Methylenetetrahydrofolate <=> L-Serine + Tetrahydrofolate  (inside)
   Genes: TGME49_234190

20. L-Serine + L-Homocysteine <=> L-Cystathionine + H2O, EC 4.2.1.22
   L-Serine + L-Homocysteine <=> H2O + L-Cystathionine  (inside)
   Genes: TGME49_259180 or TGME49_278910

21. [Protein]-S8-aminomethyldihydrolipoyllysine + Tetrahydrofolate <=> Dihydrolipoylprotein + 5,10-Methylenetetrahydrofolate + Ammonia, EC 2.1.2.10
   [Protein]-S8-aminomethyldihydrolipoyllysine + Tetrahydrofolate <=> Ammonia + Dihydrolipoylprotein + 5,10-Methylenetetrahydrofolate  (inside)
   Genes: TGME49_283820 or TGME49_237470

22. Dihydrolipoylprotein + NAD+ <=> Lipoylprotein + NADH + H+, EC 1.8.1.4
   Dihydrolipoylprotein + NAD+ <=> H+ + NADH + Lipoylprotein  (inside)
   Genes: PDHE3I [TGME49_305980] or PDHE3II [TGME49_206470]

23. Aminoacetone + H2O + Oxygen <=> Methylglyoxal + Ammonia + Hydrogen peroxide, EC 1.4.3.4, 1.4.3.21
   H2O + Oxygen + Aminoacetone <=> Ammonia + Methylglyoxal + Hydrogen peroxide  (inside)
   Genes: LSD1 [TGME49_242415]

Genes: PGMII, TGME49_311780, TGME49_258690, TGME49_244150, TGME49_325200, TGME49_259180, TGME49_216640, TGME49_283820, TGME49_237470, PDHE3I, PDHE3II, TGME49_239820, TGME49_273540, TGME49_205420, TGME49_214760, TGME49_264030, TGME49_234190, TGME49_220840, TGME49_312930, TGME49_218780, TGME49_227090, TGME49_222900, TGME49_278910, LSD1